De Novo Triacylglycerol Biosynthesis TG(22:0/18:0/18:1(9Z)) (SMP0019549, PW020424)

Organism: Homo sapiens
Category: Metabolic

Description
A triglyceride (TG, triacylglycerol, TAG, or triacylglyceride) is an ester derived from glycerol and three fatty acids. Triglycerides are the main constituents of body fat in humans and other animals, as well as vegetable fat. They are also present in the blood to enable the bidirectional transference of adipose fat and blood glucose from the liver, and are a major component of human skin oils. (Wikipedia) De novo biosynthesis of triglycerides is also known as the phosphatidic acid pathway, and it is mainly associated with the liver and adipose tissue. All membrane-localized enzymes are coloured dark green in the image. First, dihydroxyacetone phosphate (or glycerone phosphate) from glycolysis is used by the cytosolic enzyme glycerol-3-phosphate dehydrogenase [NAD(+)] to synthesize sn-glycerol 3-phosphate. Second, the mitochondrial outer membrane enzyme glycerol-3-phosphate acyltransferase esterifies an acyl-group to the sn-1 position of sn-glycerol 3-phosphate to form 1-acyl-sn-glycerol 3-phosphate (lysophosphatidic acid or LPA). The next three steps are localized to the endoplasmic reticulum membrane. The enzyme 1-acyl-sn-glycerol-3-phosphate acyltransferase converts LPA into phosphatidic acid (1,2-diacyl-sn-glycerol 3-phosphate) by esterifying an acyl-group to the sn-2 position of the glycerol backbone. Next, magnesium-dependent phosphatidate phosphatase catalyzes the conversion of phosphatidic acid into diacylglycerol. Last, the enzyme diacylglycerol O-acyltransferase synthesizes triacylglycerol from diacylglycerol and a fatty acyl-CoA.

Proteins
Glycerol-3-phosphate acyltransferase 1, mitochondrial (GPAM, Q9HCL2); Glycerol-3-phosphate dehydrogenase [NAD(+)], cytoplasmic (GPD1, P21695); 1-acyl-sn-glycerol-3-phosphate acyltransferase alpha (AGPAT1, Q99943); Diacylglycerol O-acyltransferase 1 (DGAT1, O75907); Phosphatidate phosphatase LPIN1 (LPIN1, Q14693)

Metabolites
Coenzyme A; DG(22:0/18:0/0:0); Dihydroxyacetone phosphate; Docosanoyl-CoA; Glycerol 3-phosphate; Hydrogen Ion; LPA(22:0/0:0); NAD; NADH; Oleoyl-CoA; PA(22:0/18:0); Phosphate; Stearoyl-CoA; TG(22:0/18:0/18:1(9Z)); Water

Reactions
1. NADH + Dihydroxyacetone phosphate + Hydrogen Ion => NAD + Glycerol 3-phosphate; catalyst: Glycerol-3-phosphate dehydrogenase [NAD(+)], cytoplasmic (GPD1)
2. Docosanoyl-CoA + Glycerol 3-phosphate => Coenzyme A + LPA(22:0/0:0); catalyst: Glycerol-3-phosphate acyltransferase 1, mitochondrial (GPAM)
3. Stearoyl-CoA + LPA(22:0/0:0) => Coenzyme A + PA(22:0/18:0); catalyst: 1-acyl-sn-glycerol-3-phosphate acyltransferase alpha (AGPAT1)
4. Water + PA(22:0/18:0) => DG(22:0/18:0/0:0) + Phosphate; catalyst: Phosphatidate phosphatase LPIN1 (LPIN1)
5. Oleoyl-CoA + DG(22:0/18:0/0:0) => Coenzyme A + TG(22:0/18:0/18:1(9Z)); catalyst: Diacylglycerol O-acyltransferase 1 (DGAT1)

Linked pathways
Glycolysis via Dihydroxyacetone phosphate

References
PMID 18238778, PMID 21873652, PMID 16214399, PMID 8944226, PMID 24549054, PMID 7772607, PMID 14702039, PMID 17974005